Cardiolipin Biosynthesis CL(20:3(11Z,14Z,17Z)/20:4(5Z,8Z,11Z,14Z)/18:1(9Z)/22:5(4Z,7Z,10Z,13Z,16Z)) (SMP0250361)

Organism: Homo sapiens
Category: Metabolite Pathway / Metabolic

Description
Cardiolipin (CL) is an important component of the inner mitochondrial membrane where it constitutes about 20% of the total lipid composition. It is essential for the optimal function of numerous enzymes that are involved in mitochondrial energy metabolism (Wikipedia). Cardiolipin biosynthesis occurs mainly in the mitochondria, but there also exists an alternative synthesis route for CDP-diacylglycerol that takes place in the endoplasmic reticulum. This second route may supplement this pathway. All membrane-localized enzymes are coloured dark green in the image. First, dihydroxyacetone phosphate (or glycerone phosphate) from glycolysis is used by the cytosolic enzyme glycerol-3-phosphate dehydrogenase [NAD(+)] to synthesize sn-glycerol 3-phosphate. Second, the mitochondrial outer membrane enzyme glycerol-3-phosphate acyltransferase esterifies an acyl-group to the sn-1 position of sn-glycerol 3-phosphate to form 1-acyl-sn-glycerol 3-phosphate (lysophosphatidic acid or LPA). Third, the enzyme 1-acyl-sn-glycerol-3-phosphate acyltransferase converts LPA into phosphatidic acid (PA or 1,2-diacyl-sn-glycerol 3-phosphate) by esterifying an acyl-group to the sn-2 position of the glycerol backbone. PA is then transferred to the inner mitochondrial membrane to continue cardiolipin synthesis. Fourth, magnesium-dependent phosphatidate cytidylyltransferase catalyzes the conversion of PA into CDP-diacylglycerol. Fifth, CDP-diacylglycerol--glycerol-3-phosphate 3-phosphatidyltransferase synthesizes phosphatidylglycerophosphate (PGP). Sixth, phosphatidylglycerophosphatase and protein-tyrosine phosphatase dephosphorylates PGP to form phosphatidylglycerol (PG). Last, cardiolipin synthase catalyzes the synthesis of cardiolipin by transferring a phosphatidyl group from a second CDP-diacylglycerol to PG. It requires a divalent metal cation cofactor.

Reactions among these elements
1. Dihydroxyacetone phosphate + NADH => Glycerol 3-phosphate + NAD; catalysed by Glycerol-3-phosphate dehydrogenase [NAD(+)], cytoplasmic (GPD1)

Proteins
Glycerol-3-phosphate dehydrogenase [NAD(+)], cytoplasmic (GPD1, P21695); 1-Acyl-sn-glycerol-3-phosphate acyltransferase epsilon (AGPAT5, Q9NUQ2); Phosphatidate cytidylyltransferase 2 (CDS2, O95674); CDP-diacylglycerol--glycerol-3-phosphate 3-phosphatidyltransferase, mitochondrial (PGS1, Q32NB8); Phosphatidylglycerophosphatase and protein-tyrosine phosphatase 1 (PTPMT1, Q8WUK0); Cardiolipin synthase (CRLS1, Q9UJA2); Glycerol-3-phosphate acyltransferase

Genes in the diagram
GPAM

Metabolites
Arachidonyl-CoA; CDP-DG(18:1(9Z)/22:5(4Z,7Z,10Z,13Z,16Z)); Coenzyme A; Cytidine monophosphate; Cytidine triphosphate; Dihydroxyacetone phosphate; Eicosatrienoyl-CoA; Glycerol 3-phosphate; Hydrogen Ion; NAD; NADH; PG(16:0/16:0); Phosphate; Pyrophosphate; Water

References
PMID 16678169, PMID 21173190, PMID 22409430, PMID 18238778, PMID 24549054, PMID 7772607, PMID 14702039, PMID 17974005